AGORA2 Cutibacterium acnes HL027PA2: Glycolysis/gluconeogenesis
Organism: Cutibacterium acnes HL027PA2
34 reactions and 54 genes.

1. 6-phospho-beta-glucosidase (6PHBG), EC 3.2.1.86
   H2O + Salicin 6-phosphate => 2-(Hydroxymethyl)phenol + D-Glucose 6-phosphate  (cytosol)
   Genes: HMPREF9610_RS09040 or WP_002518956.1 or WP_002515923.1 or HMPREF9610_RS02370

2. alpha-D-Glucose 6-phosphate ketol-isomerase (G6PI), EC 5.3.1.9
   D-Glucose 6-phosphate <=> beta-D-glucose 6-phosphate  (cytosol)
   Genes: WP_002516362.1 or HMPREF9610_RS05645

3. beta-D-Glucose 6-phosphate ketol-isomerase (G6PI3), EC 5.3.1.9
   beta-D-glucose 6-phosphate <=> D-Fructose 6-phosphate  (cytosol)
   Genes: HMPREF9610_RS05645 or WP_002516362.1

4. Phosphofructokinase (PFK), EC 2.7.1.11
   ATP + D-Fructose 6-phosphate => ADP + D-Fructose 1,6-bisphosphate + H+  (cytosol)
   Genes: 765112.3.16_24.peg or 765112.3.1930_22.peg

5. Fructose-Bisphosphate Aldolase (FBA), EC 4.1.2.13
   D-Fructose 1,6-bisphosphate <=> Dihydroxyacetone phosphate + Glyceraldehyde 3-phosphate  (cytosol)
   Genes: 765112.3.1248_4.peg or 765112.3.1260_5.peg

6. Triose-Phosphate Isomerase (TPI), EC 5.3.1.1
   Dihydroxyacetone phosphate <=> Glyceraldehyde 3-phosphate  (cytosol)
   Genes: 765112.3.748_45.peg

7. Glyceraldehyde-3-Phosphate Dehydrogenase (GAPD), EC 1.2.1.12, 1.2.1.59
   Glyceraldehyde 3-phosphate + NAD+ + phosphate <=> 3-Phospho-D-glyceroyl phosphate + H+ + NADH  (cytosol)
   Genes: 765112.3.750_11.peg

8. Diphosphoglyceromutase (DPGM), EC 5.4.2.4
   3-Phospho-D-glyceroyl phosphate <=> 2,3-bisphosphonato-D-glycerate(5-) + H+  (cytosol)
   Genes: WP_002516528.1

9. Phosphoglycerate Kinase (PGK), EC 2.7.2.3
   3-Phospho-D-glycerate + ATP <=> 3-Phospho-D-glyceroyl phosphate + ADP  (cytosol)
   Genes: 765112.3.749_30.peg

10. Pyrophosphate--fructose 6-phosphate 1-phosphotransferase, beta subunit (EC 2.7.1.90) (PFK(ppi))
   D-Fructose 6-phosphate + Diphosphate => D-Fructose 1,6-bisphosphate + H+ + phosphate  (cytosol)
   Genes: 765112.3.479_26.peg

11. Glucose-6-Phosphate Isomerase (PGI), EC 5.3.1.9
   D-Glucose 6-phosphate <=> D-Fructose 6-phosphate  (cytosol)
   Genes: 765112.3.1146_27.peg

12. Phosphoglucomutase (PGMT), EC 5.4.2.2, 5.4.2.5, 5.4.2.8
   D-Glucose 1-phosphate <=> D-Glucose 6-phosphate  (cytosol)
   Genes: HMPREF9610_RS08850

13. Salicin 6 phosphate glucohydrolase (6PHBG2), EC 3.2.1.86
   H2O + Salicin 6-phosphate => 2-(Hydroxymethyl)phenol + beta-D-glucose 6-phosphate  (cytosol)
   Genes: (WP_002518956.1 or HMPREF9610_RS09040 or WP_002515923.1 or HMPREF9610_RS02370) or (HMPREF9610_RS02370 or WP_002515923.1 or WP_002518956.1 or HMPREF9610_RS09040)

14. Arbutin 6-phosphate glucohydrolase (AB6PGH), EC 3.2.1.86
   Arbutin 6-phosphate + H2O => D-Glucose 6-phosphate + Hydroquinone  (cytosol)
   Genes: WP_002518956.1 or HMPREF9610_RS09040 or WP_002515923.1 or HMPREF9610_RS02370

15. Arbutin 6-phosphate glucohydrolase (AB6PGH2), EC 3.2.1.86
   Arbutin 6-phosphate + H2O => beta-D-glucose 6-phosphate + Hydroquinone  (cytosol)
   Genes: (WP_002518956.1 or HMPREF9610_RS09040 or WP_002515923.1 or HMPREF9610_RS02370) or (WP_002515923.1 or HMPREF9610_RS02370 or WP_002518956.1 or HMPREF9610_RS09040)

16. alcohol dehydrogenase (ethanol) (ALCD2x), EC 1.1.1.1, 1.1.1.71
   Ethanol + NAD+ <=> Acetaldehyde + H+ + NADH  (cytosol)
   Genes: (HMPREF9610_RS00065 or HMPREF9610_RS05265 or HMPREF9610_RS08695 or WP_002515577.1 or HMPREF9610_RS02535 or WP_002529727.1) or (WP_002529727.1 or HMPREF9610_RS02535 or HMPREF9610_RS08695 or WP_002515577.1 or HMPREF9610_RS05265 or HMPREF9610_RS00065)

17. Aldehyde Dehydrogenase (Acetaldehyde, NAD) (ALDD2x), EC 1.2.1.3, 1.2.1.5
   Acetaldehyde + H2O + NAD+ => Acetate + 2 H+ + NADH  (cytosol)
   Genes: WP_002516030.1

18. Acetyl Coenzyme A Synthetase (ACS), EC 6.2.1.1
   Acetate + ATP + CoA => Acetyl-CoA + AMP + Diphosphate  (cytosol)
   Genes: HMPREF9610_RS07895 or HMPREF9610_RS07890 or HMPREF9610_RS12035

19. 6-phospho-beta-glucosidase (BGLA1), EC 3.2.1.86
   6-Phospho-beta-D-glucosyl-(1,4)-D-glucose + H2O => D-Glucose 6-phosphate + D-glucose  (cytosol)
   Genes: (HMPREF9610_RS09040 or WP_002518956.1 or WP_002515923.1 or HMPREF9610_RS02370) or (HMPREF9610_RS09040 or WP_002518956.1 or HMPREF9610_RS02370 or WP_002515923.1)

20. aldose 1-epimerase (glucose), reversible (GALM1r), EC 5.1.3.3
   beta D-glucose <=> D-glucose  (cytosol)
   Genes: HMPREF9610_RS08395 or WP_002515534.1 or WP_002539443.1

21. Hexokinase (D-Glucose:ATP) (HEX1), EC 2.7.1.1, 2.7.1.2
   ATP + D-glucose => ADP + D-Glucose 6-phosphate + H+  (cytosol)
   Genes: WP_002515305.1

22. Enolase (ENO), EC 4.2.1.11
   D-Glycerate 2-phosphate <=> H2O + Phosphoenolpyruvate  (cytosol)
   Genes: 765112.3.2394_3.peg

23. Pyruvate Kinase (PYK), EC 2.7.1.40
   ADP + H+ + Phosphoenolpyruvate => ATP + Pyruvate  (cytosol)
   Genes: 765112.3.793_36.peg

24. Pyruvate,phosphate dikinase. (PPDK), EC 2.7.9.1
   ATP + phosphate + Pyruvate => AMP + H+ + Phosphoenolpyruvate + Diphosphate  (cytosol)
   Genes: WP_002516208.1 or HMPREF9610_RS05320

25. fructose-1-phosphate kinase (FRUK), EC 2.7.1.56
   ATP + D-Fructose 1-phosphate => ADP + D-Fructose 1,6-bisphosphate + H+  (cytosol)
   Genes: ((WP_002515850.1 or HMPREF9610_RS01945) and unknown gene) or (HMPREF9610_RS02945 or WP_002539126.1 or WP_002515823.1 or HMPREF9610_RS10515)

26. glucose-1-phosphate adenylyltransferase (GLGC), EC 2.7.7.27
   ATP + D-Glucose 1-phosphate + H+ => ADP alpha-D-glucoside(2-) + Diphosphate  (cytosol)
   Genes: unknown gene and (HMPREF9610_RS06700 or WP_002515129.1)

27. ATPD-glucose 6-phosphotransferase (HEXb), EC 2.7.1.1
   ATP + beta D-glucose => ADP + beta-D-glucose 6-phosphate + H+  (cytosol)
   Genes: WP_002515305.1

28. Bifurcating L-Lactate Dehydrogenase (LDH_L2)
   L-lactate [cytosol] + NAD+ [cytosol] => H+ [extracellular space] + NADH [cytosol] + Pyruvate [cytosol]

29. pyruvate dehydrogenase (dihydrolipoamide dehydrogenase) (PDHc), EC 1.8.1.4
   dihydrolipoamide + NAD+ => H+ + lipoamide + NADH  (cytosol)
   Genes: HMPREF9610_RS03710 or (HMPREF9610_RS05880 or HMPREF9610_RS09450)

30. 3-Phospho-D-erythronate hydro-lyase (PEHL)
   3-Phospho-D-erythronate <=> H2O + Phosphoenol-4-deoxy-3-tetrulosonate  (cytosol)
   Genes: HMPREF9610_RS07855 or WP_002515608.1

31. Phosphofructokinase (PFK_2), EC 2.7.1.11
   ATP + D-Tagatose 6-phosphate => ADP + H+ + D-Tagatose 1,6-biphosphate  (cytosol)
   Genes: (unknown gene and (HMPREF9610_RS01945 or WP_002515850.1)) or (WP_002519750.1 or WP_011183599.1 or HMPREF9610_RS02200) or WP_002516739.1 or (HMPREF9610_RS02945 or WP_002539126.1 or WP_002515823.1 or HMPREF9610_RS10515)

32. Phosphoglycerate Mutase (PGM), EC 5.4.2.1, 5.4.2.11, 5.4.2.12
   D-Glycerate 2-phosphate <=> 3-Phospho-D-glycerate  (cytosol)
   Genes: 765112.3.2204_33.peg

33. D-Glycerate-3-phosphate phosphohydrolase (GLY3PPH)
   3-Phospho-D-glycerate + H2O => D-glycerate + phosphate  (cytosol)
   Genes: HMPREF9610_RS10255

34. D-Glyceraldehyde:NAD+ Oxidoreductase Ec:1.2.1.3 (r0392)
   D-Glyceraldehyde + H2O + NAD+ <=> D-glycerate + 2 H+ + NADH  (cytosol)
   Genes: WP_002516030.1

Genes: HMPREF9610_RS09040, WP_002518956.1, WP_002515923.1, HMPREF9610_RS02370, HMPREF9610_RS07895, HMPREF9610_RS07890, HMPREF9610_RS12035, HMPREF9610_RS00065, HMPREF9610_RS05265, HMPREF9610_RS08695, WP_002515577.1, HMPREF9610_RS02535, WP_002529727.1, WP_002516030.1, WP_002516528.1, 765112.3.2394_3.peg, 765112.3.1248_4.peg, 765112.3.1260_5.peg, WP_002515850.1, HMPREF9610_RS01945, HMPREF9610_RS02945, WP_002539126.1, WP_002515823.1, HMPREF9610_RS10515, WP_002516362.1, HMPREF9610_RS05645, HMPREF9610_RS08395, WP_002515534.1, WP_002539443.1, 765112.3.750_11.peg, HMPREF9610_RS06700, WP_002515129.1, HMPREF9610_RS10255, WP_002515305.1, HMPREF9610_RS03710, HMPREF9610_RS05880, HMPREF9610_RS09450, HMPREF9610_RS07855, WP_002515608.1, 765112.3.16_24.peg, 765112.3.1930_22.peg, 765112.3.479_26.peg, WP_002519750.1, WP_011183599.1, HMPREF9610_RS02200, WP_002516739.1, 765112.3.1146_27.peg, 765112.3.749_30.peg, 765112.3.2204_33.peg, HMPREF9610_RS08850, WP_002516208.1, HMPREF9610_RS05320, 765112.3.793_36.peg, 765112.3.748_45.peg